Cardiolipin Biosynthesis CL(14:0/16:0/18:0/20:3(5Z,8Z,11Z)) (SMP0082828, PW083846)

Organism: Caenorhabditis elegans
Category: Metabolic

Description:
Cardiolipin (CL) is an important component of the inner mitochondrial membrane where it constitutes about 20% of the total lipid composition. It is essential for the optimal function of numerous enzymes that are involved in mitochondrial energy metabolism (Wikipedia). Cardiolipin biosynthesis occurs mainly in the mitochondria, but there also exists an alternative synthesis route for CDP-diacylglycerol that takes place in the endoplasmic reticulum. This second route may supplement this pathway. All membrane-localized enzymes are coloured dark green in the image. First, dihydroxyacetone phosphate (or glycerone phosphate) from glycolysis is used by the cytosolic enzyme glycerol-3-phosphate dehydrogenase [NAD(+)] to synthesize sn-glycerol 3-phosphate. Second, the mitochondrial outer membrane enzyme glycerol-3-phosphate acyltransferase esterifies an acyl-group to the sn-1 position of sn-glycerol 3-phosphate to form 1-acyl-sn-glycerol 3-phosphate (lysophosphatidic acid or LPA). Third, the enzyme 1-acyl-sn-glycerol-3-phosphate acyltransferase converts LPA into phosphatidic acid (PA or 1,2-diacyl-sn-glycerol 3-phosphate) by esterifying an acyl-group to the sn-2 position of the glycerol backbone. PA is then transferred to the inner mitochondrial membrane to continue cardiolipin synthesis. Fourth, magnesium-dependent phosphatidate cytidylyltransferase catalyzes the conversion of PA into CDP-diacylglycerol. Fifth, CDP-diacylglycerol--glycerol-3-phosphate 3-phosphatidyltransferase synthesizes phosphatidylglycerophosphate (PGP). Sixth, phosphatidylglycerophosphatase and protein-tyrosine phosphatase dephosphorylates PGP to form phosphatidylglycerol (PG). Last, cardiolipin synthase catalyzes the synthesis of cardiolipin by transferring a phosphatidyl group from a second CDP-diacylglycerol to PG.

Steps:
1. NADH + Dihydroxyacetone phosphate + Hydrogen Ion => NAD + Glycerol 3-phosphate; catalysed by Glycerol-3-phosphate dehydrogenase [NAD(+)], cytoplasmic (gpdh-2)
2. Tetradecanoyl-CoA + Glycerol 3-phosphate => Coenzyme A + LPA(14:0/0:0); catalysed by Probable glycerol-3-phosphate acyltransferase, mitochondrial (acl-6)
3. Palmityl-CoA + LPA(14:0/0:0) => Coenzyme A + PA(14:0/16:0); catalysed by Putative 1-acyl-sn-glycerol-3-phosphate acyltransferase acl-1 (acl-1)
4. Transport: PA(14:0/16:0) [Mitochondrial Outer Membrane] => PA(14:0/16:0) [Mitochondrial Inner Membrane]
5. Cytidine triphosphate + PA(14:0/16:0) => CDP-DG(14:0/16:0) + Pyrophosphate; catalysed by Phosphatidate cytidylyltransferase (cdgs-1); EC 2.7.7.41
6. CDP-DG(14:0/16:0) + Glycerol 3-phosphate => PGP(14:0/16:0) + Cytidine monophosphate; catalysed by CDP-diacylglycerol--glycerol-3-phosphate 3-phosphatidyltransferase (pgs-1); EC 2.7.8.5
7. PGP(14:0/16:0) + Water => PG(14:0/16:0) + Phosphate; catalysed by Uncharacterized protein (F13D11.3)
8. PG(14:0/16:0) + CDP-DG(18:0/20:3(5Z,8Z,11Z)) => Cytidine monophosphate + CL(14:0/16:0/18:0/20:3(5Z,8Z,11Z)); catalysed by Probable cardiolipin synthase (CMP-forming) (crls-1)

Linked pathways:
Glycolysis via Dihydroxyacetone phosphate

Proteins:
Probable glycerol-3-phosphate dehydrogenase 2 (gpdh-2, P34517); Probable cardiolipin synthase (CMP-forming) (crls-1, O01916); Uncharacterized protein (F13D11.3, Q19388); CDP-diacylglycerol--glycerol-3-phosphate 3-phosphatidyltransferase (pgs-1, Q9BL79); Phosphatidate cytidylyltransferase (cdgs-1, P53439); Putative 1-acyl-sn-glycerol-3-phosphate acyltransferase acl-1 (acl-1, Q93841); Probable glycerol-3-phosphate acyltransferase, mitochondrial (acl-6, Q22949)

Metabolites:
CDP-DG(14:0/16:0); CDP-DG(18:0/20:3(5Z,8Z,11Z)); CL(14:0/16:0/18:0/20:3(5Z,8Z,11Z)); Coenzyme A; Cytidine monophosphate; Cytidine triphosphate; Dihydroxyacetone phosphate; Glycerol 3-phosphate; Hydrogen Ion; LPA(14:0/0:0); NAD; NADH; PA(14:0/16:0); PG(14:0/16:0); PGP(14:0/16:0); Palmityl-CoA; Phosphate; Pyrophosphate; Tetradecanoyl-CoA; Water